A KEGG organism pathway
Organism: Geobacillus sp. JS12 (Prokaryotes > Bacteria > Bacilli > Geobacillus)
The steps and any description are KEGG's general ones. This genome's genes are matched to them by orthology.

Interactions and regulation (reference wiring, genes placed by orthology)
- Orthophosphate is linked to A0V43_11585 [phoR] (relation type not given).
- A0V43_11585 [phoR] activates A0V43_11590 [phoB1] by phosphorylation.
- A0V43_11590 [phoB1] induces expression of A0V43_11435 [ALP].
- A0V43_13620 [degS] activates A0V43_13615 [degU] by phosphorylation.
- A0V43_17985 [liaR] induces expression of A0V43_17965 [liaI], A0V43_17970 [liaH] and A0V43_17985 [liaR].
- Oxygen is linked to A0V43_09335 [resE] (relation type not given).
- A0V43_09335 [resE] activates A0V43_09340 [resD] by phosphorylation.
- A0V43_15020 [vicK] activates A0V43_15025 [vicR] by phosphorylation.
- A0V43_08100 [nreC] induces expression of A0V43_08100 [nreC], A0V43_06445 [narG] and A0V43_06450 [narI].
- Bacitracin is linked to A0V43_09635 [bceS] (relation type not given).
- A0V43_09635 [bceS] activates A0V43_09630 [bceR] by phosphorylation.
- A0V43_09630 [bceR] induces expression of A0V43_09640 [bceA].
- A0V43_13140 [rpoN] induces expression of A0V43_10995 [pilA].
- A0V43_00930 [ciaR] induces expression of A0V43_00930 [ciaR].
- The complex of A0V43_03350 [cheA] + A0V43_02285 [mcp] group (A0V43_02285 [mcp], A0V43_03695 [mcp], A0V43_10190 [mcp], A0V43_14535 [mcp], A0V43_17655 [mcp]) + A0V43_03355 [cheW]/A0V43_09660 [cheW] activates A0V43_03830 [cheY] and A0V43_03345 [cheB] by phosphorylation.
- A0V43_03345 [cheB] inhibits A0V43_02285 [mcp] group by demethylation.
- A0V43_09020 [cheR] activates A0V43_02285 [mcp] group by methylation.
- A0V43_08770 [arlS] activates A0V43_08775 [arlR] by phosphorylation.
- A0V43_17310 [nisK] activates A0V43_17305 [nisR] by phosphorylation.
- A0V43_17305 [nisR] induces expression of A0V43_17290 [nisT], A0V43_17310 [nisK], A0V43_17305 [nisR], A0V43_17330 [nisF], A0V43_17325 [nisE] and A0V43_17320 [nisG].
- A0V43_05390 [kinB]/A0V43_06490 [kinB] activates A0V43_14615 [spo0F] by phosphorylation.
- A0V43_14615 [spo0F] activates A0V43_10900 [spo0B] by phosphorylation.
- A0V43_10900 [spo0B] activates A0V43_09810 [spo0A] by phosphorylation.
- A0V43_02020 [kinE] activates A0V43_14615 [spo0F] and A0V43_09810 [spo0A] by phosphorylation.
- Succinate/Fumarate is linked to A0V43_00315 [dctS] (relation type not given).
- A0V43_00315 [dctS] activates A0V43_00310 [dctR] by phosphorylation.
- A0V43_00310 [dctR] induces expression of A0V43_00325 [dctA].
- A0V43_00320 [dctP] group (A0V43_00320 [dctP], A0V43_07495 [dctP], A0V43_07510 [dctP], A0V43_07960 [dctP]) activates A0V43_00315 [dctS].
- A0V43_06715 [yesM]/A0V43_06840 [yesM] activates A0V43_03980 [yesN] group (A0V43_03980 [yesN], A0V43_06720 [yesN], A0V43_06835 [yesN], A0V43_13865 [yesN]) by phosphorylation.
- A0V43_13555 [flgM] inhibits A0V43_03370 [fliA].

Genes
- A0V43_11585: PAS domain-containing sensor histidine kinase [K07636; EC 2.7.13.3]
- A0V43_11590: DNA-binding response regulator [K07658]
- A0V43_11435: alkaline phosphatase [K01077; EC 3.1.3.1]
- A0V43_10210: phosphate-binding protein [K02040]
- A0V43_14845: phosphate ABC transporter substrate-binding protein [K02040]
- A0V43_17520: peptidase S1 [K04771; EC 3.4.21.107]
- A0V43_13520: flagellin [K02406]
- A0V43_13570: flagellar protein [K02406]
- A0V43_03370: RNA polymerase subunit sigma [K02405]
- A0V43_10535: flagellar motor protein MotA [K02556]
- A0V43_07310: transporter [K07794]
- A0V43_07315: transporter [K07795]
- A0V43_09335: PAS domain-containing sensor histidine kinase [K07651; EC 2.7.13.3]
- A0V43_09340: DNA-binding response regulator [K07775]
- A0V43_02570: heme
- A0V43_15020: PAS domain-containing sensor histidine kinase [K07652; EC 2.7.13.3]
- A0V43_15025: DNA-binding response regulator [K07668]
- A0V43_15155: chromosomal replication initiation protein DnaA [K02313]
- A0V43_09635: histidine kinase [K11629; EC 2.7.13.3]
- A0V43_09630: DNA-binding response regulator [K11630]
- A0V43_09640: bacitracin ABC transporter ATP-binding protein [K11631]
- A0V43_00930: DNA-binding response regulator [K14983]
- A0V43_05250: peptidase M15 [K07260; EC 3.4.17.14]
- A0V43_08770: two-component sensor histidine kinase [K18940; EC 2.7.13.3]
- A0V43_08775: DNA-binding response regulator [K18941]
- A0V43_17310: histidine kinase [K20487; EC 2.7.13.3]
- A0V43_17305: DNA-binding response regulator [K20488]
- A0V43_17290: ABC transporter ATP-binding protein [K20485]
- A0V43_17330: lantibiotic ABC transporter ATP-binding protein [K20490]
- A0V43_17325: lantibiotic permease [K20491]
- A0V43_17320: lantibiotic ABC transporter permease [K20492]
- A0V43_05390: two-component sensor histidine kinase [K07697; EC 2.7.13.3]
- A0V43_06490: two-component sensor histidine kinase [K07697; EC 2.7.13.3]
- A0V43_02020: PAS domain-containing sensor histidine kinase [K13533; EC 2.7.13.3]
- A0V43_14615: two-component system response regulator [K02490]
- A0V43_10900: sporulation protein [K06375; EC 2.7.-.-]
- A0V43_09810: sporulation transcription factor Spo0A [K07699]
- A0V43_00315: histidine kinase [K11691; EC 2.7.13.3]
- A0V43_00310: two-component system response regulator [K11692]
- A0V43_04405: malate dehydrogenase [K00027; EC 1.1.1.38]
- A0V43_05035: malate dehydrogenase [K00027; EC 1.1.1.38]
- A0V43_18115: MFS transporter [K08177]
- A0V43_06445: hypothetical protein [K00370; EC 1.7.5.1, 1.7.99.-]
- A0V43_06450: nitrate reductase [K00374; EC 1.7.5.1, 1.7.99.-]
- A0V43_13525: carbon storage regulator [K03563]
- A0V43_13620: histidine kinase [K07777; EC 2.7.13.3]
- A0V43_13615: DNA-binding response regulator [K07692]
- A0V43_17985: DNA-binding response regulator [K11618]
- A0V43_17965: flagellar basal body rod protein [K11619]
- A0V43_17970: modulator protein [K11620]
- A0V43_17975: cell wall-active antibiotics response protein [K11622]
- A0V43_08100: DNA-binding response regulator [K07696]
- A0V43_03770: type I glutamate--ammonia ligase [K01915; EC 6.3.1.2]
- A0V43_05505: type I glutamate--ammonia ligase [K01915; EC 6.3.1.2]
- A0V43_14660: acetyl-CoA acetyltransferase [K00626; EC 2.3.1.9]
- A0V43_00325: glutamate:protein symporter [K11103]
- A0V43_13140: RNA polymerase sigma-54 factor [K03092]
- A0V43_10995: N-terminal cleavage protein [K02650]
- A0V43_09020: chemotaxis protein CheR [K00575; EC 2.1.1.80]
- A0V43_02285: chemotaxis protein [K03406]
- A0V43_03695: chemotaxis protein [K03406]
- A0V43_10190: chemotaxis protein [K03406]
- A0V43_14535: chemotaxis protein [K03406]
- A0V43_17655: chemotaxis protein [K03406]
- A0V43_03355: chemotaxis protein CheW [K03408]
- A0V43_09660: chemotaxis protein CheW [K03408]
- A0V43_03350: chemotaxis protein CheA [K03407; EC 2.7.13.3]
- A0V43_03830: two-component system response regulator [K03413]
- A0V43_03345: chemotaxis response regulator protein-glutamate methylesterase [K03412; EC 3.1.1.61, 3.5.1.44]
- A0V43_00320: C4-dicarboxylate ABC transporter [K11688]
- A0V43_07495: ABC transporter substrate-binding protein [K11688]
- A0V43_07510: C4-dicarboxylate ABC transporter substrate-binding protein [K11688]
- A0V43_07960: ABC transporter substrate-binding protein [K11688]
- A0V43_07505: C4-dicarboxylate ABC transporter permease [K11689]
- A0V43_07955: C4-dicarboxylate ABC transporter permease [K11689]
- A0V43_07500: L-dehydroascorbate transporter large permease subunit [K11690]
- A0V43_07950: L-dehydroascorbate transporter large permease subunit [K11690]
- A0V43_07545: DNA-binding protein [K07719]
- A0V43_06715: two-component sensor histidine kinase [K07718; EC 2.7.13.3]
- A0V43_06840: histidine kinase [K07718; EC 2.7.13.3]
- A0V43_03980: AraC family transcriptional regulator [K07720]
- A0V43_06720: DNA-binding response regulator [K07720]
- A0V43_06835: DNA-binding response regulator [K07720]
- A0V43_13865: DNA-binding response regulator [K07720]
- A0V43_12225: cytochrome
- ubiquinol: oxidase subunit I [K00425, K00426; EC 7.1.1.7, 7.1.1.7]
- A0V43_00400: cytochrome
- A0V43_12230: hypothetical protein [K00426; EC 7.1.1.7]
- A0V43_17875: protein tyrosine phosphatase [K25307; EC 3.1.3.48]
- A0V43_13555: flagellar biosynthesis anti-sigma factor FlgM [K02398]
- A0V43_04815: hypothetical protein
- A0V43_06060: hypothetical protein
- A0V43_08105: ATPase
- A0V43_17315: SpaI

Name of this pathway: Two-component system - Geobacillus sp. JS12
KEGG pathway gej02020
Class: Environmental Information Processing > Signal transduction

Two-component signal transduction systems enable bacteria to sense, respond, and adapt to changes in their environment or in their intracellular state. Each two-component system consists of a sensor protein-histidine kinase (HK) and a response regulator (RR). In the prototypical two-component pathway, the sensor HK phosphorylates its own conserved His residue in response to a signal(s) in the environment. Subsequently, the phosphoryl group of HK is transferred onto a specific Asp residue on the RR. The activated RR can then effect changes in cellular physiology, often by regulating gene expression. Two-component pathways thus often enable cells to sense and respond to stimuli by inducing changes in transcription.
